# Cardiolipin Biosynthesis CL(8:0/i-13:0/i-20:0/i-24:0) (SMP0433207)

Organism: Mus musculus
Category: Metabolite Pathway / Metabolic

## Summary
Cardiolipin (CL) is an important component of the inner mitochondrial membrane where it constitutes about 20% of the total lipid composition. It is essential for the optimal function of numerous enzymes that are involved in mitochondrial energy metabolism (Wikipedia). Cardiolipin biosynthesis occurs mainly in the mitochondria, but there also exists an alternative synthesis route for CDP-diacylglycerol that takes place in the endoplasmic reticulum. This second route may supplement this pathway. All membrane-localized enzymes are coloured dark green in the image. First, dihydroxyacetone phosphate (or glycerone phosphate) from glycolysis is used by the cytosolic enzyme glycerol-3-phosphate dehydrogenase [NAD(+)] to synthesize sn-glycerol 3-phosphate. Second, the mitochondrial outer membrane enzyme glycerol-3-phosphate acyltransferase esterifies an acyl-group to the sn-1 position of sn-glycerol 3-phosphate to form 1-acyl-sn-glycerol 3-phosphate (lysophosphatidic acid or LPA). Third, the enzyme 1-acyl-sn-glycerol-3-phosphate acyltransferase converts LPA into phosphatidic acid (PA or 1,2-diacyl-sn-glycerol 3-phosphate) by esterifying an acyl-group to the sn-2 position of the glycerol backbone. PA is then transferred to the inner mitochondrial membrane to continue cardiolipin synthesis. Fourth, magnesium-dependent phosphatidate cytidylyltransferase catalyzes the conversion of PA into CDP-diacylglycerol. Fifth, CDP-diacylglycerol--glycerol-3-phosphate 3-phosphatidyltransferase synthesizes phosphatidylglycerophosphate (PGP). Sixth, phosphatidylglycerophosphatase and protein-tyrosine phosphatase dephosphorylates PGP to form phosphatidylglycerol (PG). Last, cardiolipin synthase catalyzes the synthesis of cardiolipin by transferring a phosphatidyl group from a second CDP-diacylglycerol to PG. It requires a divalent metal cation cofactor.

## Proteins
Glycerol-3-phosphate dehydrogenase [NAD(+)], cytoplasmic (Gpd1, P13707); Glycerol-3-phosphate dehydrogenase [NAD(+)], cytoplasmic (Gpd1, Q5DTS5); 1-Acyl-sn-glycerol-3-phosphate acyltransferase epsilon (Agpat5, Q9D1E8); 1-acyl-sn-glycerol-3-phosphate acyltransferase epsilon (Agpat5, Q8CGN6); Phosphatidate cytidylyltransferase 2 (Cds2, Q99L43); Phosphatidate cytidylyltransferase 2 (Cds2, Q6NSU1); CDP-diacylglycerol--glycerol-3-phosphate 3-phosphatidyltransferase, mitochondrial (Pgs1, Q8BHF7); CDP-diacylglycerol--glycerol-3-phosphate 3-phosphatidyltransferase, mitochondrial (Pgs1, Q8R4R7); Phosphatidylglycerophosphatase and protein-tyrosine phosphatase 1 (Ptpmt1, Q66GT5); Phosphatidylglycerophosphatase and protein-tyrosine phosphatase 1 (Ptpmt1, Q9D622); Glycerol-3-phosphate acyltransferase; Cardiolipin synthase

## Genes in the diagram
Gpam, Crls1

## Metabolites
CDP-DG(i-20:0/i-24:0); Coenzyme A; Cytidine monophosphate; Cytidine triphosphate; Dihydroxyacetone phosphate; Glycerol 3-phosphate; Hydrogen Ion; Isotridecanoyl-CoA; LysoPA(8:0/0:0); NAD; NADH; Octanoyl-CoA; PA(8:0/i-13:0); PG(16:0/16:0); Phosphate; Pyrophosphate; Water

## Reactions among these elements
1. Dihydroxyacetone phosphate + NADH => Glycerol 3-phosphate + NAD; catalyst: Glycerol-3-phosphate dehydrogenase [NAD(+)], cytoplasmic (Gpd1)
2. Octanoyl-CoA + Glycerol 3-phosphate => Coenzyme A + LysoPA(8:0/0:0); catalyst: Glycerol-3-phosphate acyltransferase (Gpam)
3. LysoPA(8:0/0:0) + Isotridecanoyl-CoA => Coenzyme A + PA(8:0/i-13:0); catalyst: 1-Acyl-sn-glycerol-3-phosphate acyltransferase epsilon

## References
PMID 3027100, PMID 3755721, PMID 3015943, PMID 1721057, PMID 16682971, PMID 16141072